One subsystem of Pseudomonas_aeruginosa_BLD15_1_SEED_model (liaochen1988/Source_code_for_Pseudomonas_Metabolomics_Paper), a genome-scale metabolic model of Pseudomonas aeruginosa: 14 reactions and 18 genes.
The model file names no subsystems; reactions are grouped by the subsystem or pathway that their identifiers have in BiGG, VMH, KEGG or MetaCyc, so a group may be only a fragment of its pathway.

- 2,4-Dihydroxyhept-2-enedioate → Pyruvate + 4-Oxobutanoate in the cytosol_0. rxn01203 (EC 4.1.2.-), encoded by fig|287.6641.peg.900.
- O2 + Homogentisate ⇌ H+ + 4-Maleylacetoacetate in the cytosol_0. Homogentisate:oxygen 1,2-oxidoreductase (decyclizing) (EC 1.13.11.5), encoded by fig|287.6641.peg.3615.
- NADH + O2 + H+ + 3-Hydroxyphenylacetate → H2O + NAD + Homoprotocatechuate in the cytosol_0. 3-Hydroxyphenylacetate,NADH:oxygen oxidoreductase (3-hydroxylating) (EC 1.14.13.3, 1.14.14.9), encoded by fig|287.6641.peg.3304 or fig|287.6641.peg.940.
- O2 + Homoprotocatechuate → H+ + 5-Carboxymethyl-2-hydroxymuconic semialdehyde in the cytosol_0. 3,4-Dihydroxyphenylacetate:oxygen 2,3-oxidoreductase (decyclizing) (EC 1.13.11.15), encoded by fig|287.6641.peg.904 or fig|287.6641.peg.904.
- H2O + NAD + 5-Carboxymethyl-2-hydroxymuconic semialdehyde → NADH + 2 H+ + 5-Carboxymethyl-2-hydroxymuconate in the cytosol_0. 5-carboxymethyl-2-hydroxymuconic-semialdehyde:NAD+ oxidoreductase (EC 1.1.1.312, 1.2.1.45, 1.2.1.60), encoded by fig|287.6641.peg.905.
- 5-Carboxymethyl-2-hydroxymuconate ⇌ 5-Carboxy-2-oxohept-3-enedioate in the cytosol_0. 5 Carboxymethyl 2 hydroxymuconate delta2 delta4 2 oxo delta3 isomerase (EC 5.3.3.10), encoded by fig|287.6641.peg.903.
- H+ + 5-Carboxy-2-oxohept-3-enedioate → CO2 + 2-Hydroxyhepta-2,4-dienedioate in the cytosol_0. 5-Oxopent-3-ene-1,2,5-tricarboxylate carboxy-lyase (EC 4.1.1.68), encoded by fig|287.6641.peg.907.
- 2-Hydroxyhepta-2,4-dienedioate → 2-Oxohept-3-enedioate in the cytosol_0. rxn02885 (EC 5.3.2.M1, 5.3.3.-), encoded by fig|287.6641.peg.906.
- H+ + L-Tyrosine → CO2 + Tyramine in the cytosol_0. L tyrosine carboxy lyase tyramine forming (EC 4.1.1.25, 4.1.1.28), encoded by fig|287.6641.peg.1405.
- 2,4-Dihydroxyhept-2-enedioate → H2O + 2-Oxohept-3-enedioate in the cytosol_0. rxn02883 (EC 4.2.1.-), encoded by fig|287.6641.peg.901.
- NADH + O2 + H+ + 4-Hydroxyphenylacetate → H2O + NAD + Homoprotocatechuate in the cytosol_0. 4-hydroxyphenylacetate,NADH:oxygen oxidoreductase (3-hydroxylating) (EC 1.14.13.3, 1.14.14.9), encoded by fig|287.6641.peg.940 or fig|287.6641.peg.3304.
- H+ + L-Dopa ⇌ CO2 + Dopamine in the cytosol_0. 3 4 Dihydroxy L phenylalanine carboxy lyase (EC 4.1.1.25, 4.1.1.28), encoded by fig|287.6641.peg.1405.
- O2 + Gentisate ⇌ H+ + Maleylpyruvate in the cytosol_0. Gentisate:oxygen 1,2-oxidoreductase (decyclizing) (EC 1.13.11.4), encoded by fig|287.6641.peg.3073.
- NAD + 3,4-Dihydroxyphenylethyleneglycol ⇌ NADH + H+ + 3,4-Dihydroxymandelaldehyde in the cytosol_0. 3,4-Dihydroxyphenylethyleneglycol:NAD+ oxidoreductase (EC 1.1.1.1), encoded by fig|287.6641.peg.4614 or fig|287.6641.peg.3496 or fig|287.6641.peg.6472 or fig|287.6641.peg.3633 or fig|287.6641.peg.6194 or fig|287.6641.peg.3284.

Subsystem: Tyrosine metabolism